AGORA2 Anaerococcus hydrogenalis DSM 7454: Reactions with no subsystem
Organism: Anaerococcus hydrogenalis DSM 7454
2 reactions.

1. hydrogen:ferredoxin oxidoreductase (HYD4), EC 1.12.7.2
   Reduced ferredoxin => Oxidized ferredoxin + Hydrogen  (cytosol)

2. biomass525
   0.0078094 acyl carrier protein + 0.092476 Peptidoglycan polymer (n subunits) + 0.50006 L-alanine + 0.0078094 S-Adenosyl-L-methionine + 0.28827 L-arginine + 0.23468 L-asparagine + 0.23468 L-aspartate + 40.1701 ATP + 0.0078094 calcium(2+) + 0.0078094 Chloride + 0.0078094 Coenzyme A + 0.0078094 Co2+ + 0.12988 CTP + 0.0078094 Cu2+ + 0.08898 L-cysteine + 0.011747 dATP + 0.011747 dCTP + 0.011747 dGTP + DNA replication + 0.011747 dTTP + 0.0078094 Flavin adenine dinucleotide oxidized + 0.0078094 Fe2+ + 0.0078094 Fe3+ + 0.25601 L-glutamine + 0.25601 L-glutamate + 0.5958 Glycine + 0.001806 glycerol teichoic acid (n=45), linked, unsubstituted + 0.001806 glycerol teichoic acid (n=45), linked, D-ala substituted + 0.001806 glycerol teichoic acid (n=45), linked, glucose substituted + 0.2091 GTP + 34.7965 Water + 0.092623 L-histidine + 0.28255 L-isoleucine + 0.0078094 potassium + 0.43866 L-leucine + 0.33355 L-lysine + 0.14934 L-methionine + 0.0078094 magnesium + 0.0078094 Mn2+ + 0.0078094 Nicotinamide adenine dinucleotide + 0.0078094 Nicotinamide adenine dinucleotide phosphate + 0.18056 L-phenylalanine + 0.21543 L-proline + Protein biosynthesis + 0.0078094 Pyridoxal 5-phosphate + 0.0078094 Riboflavin + RNA transcription + 0.2097 L-serine + 0.0078094 sulfate + 0.001885 minor teichoic acid (acetylgalactosamine glucose phosphate, n=30) + 0.24665 L-threonine + 0.055157 L-tryptophan + 0.13425 L-tyrosine + 0.092476 Undecaprenyl diphosphate + 0.001806 UDP-D-glucuronate + 0.14027 UTP + 0.4116 L-valine + 0.0078094 Zinc => 0.092476 Peptidoglycan polymer (n-1 subunits) + 40 ADP + 0.0078094 apoprotein + Produced biomass + 40 proton + 39.9922 hydrogenphosphate + 0.6024 Diphosphate  (cytosol)